Base excision repair - Aminobacter sp. MDW-2
KEGG pathway amiw03410
Organism: Aminobacter sp. MDW-2 (Prokaryotes > Bacteria > Alphaproteobacteria > Aminobacter)
The steps and any description are KEGG's general ones. This genome's genes are matched to them by orthology.
Only part of this genome's gene assignments is listed here.
Class: Genetic Information Processing > Replication and repair

[Genes]
polA (H5P29_01765): DNA polymerase I [K02335; EC 2.7.7.7]
recJ (H5P29_18000): single-stranded-DNA-specific exonuclease [K07462; EC 3.1.-.-]
mutM (H5P29_28705): formamidopyrimidine-DNA glycosylase [K10563; EC 3.2.2.23, 4.2.99.18]
